Starch and sucrose metabolism in Lactiplantibacillus plantarum
Subsystem of Lactobacillus plantarum strain Nizo2258 (Tjmoutinho/Lactobacillus), a genome-scale metabolic model of Lactiplantibacillus plantarum. It holds 8 reactions and 12 genes.
The model file names no subsystems; reactions are grouped by the subsystem or pathway that their identifiers have in BiGG, VMH, KEGG or MetaCyc, so a group may be only a fragment of its pathway.

1. ATP:alpha-D-glucose-1-phosphate adenylyltransferase (rxn00695_c), EC 2.7.7.27
   ATP + Glucose-1-phosphate ⇌ PPi + ADPglucose  (cytosol)
   Genes: 1590_._233_._peg_._2541 and 1590_._233_._peg_._2542

2. alpha,alpha-Trehalose:orthophosphate beta-D-glucosyltransferase (rxn01966_c), EC 2.4.1.64
   Phosphate + TRHL ⇌ D-Glucose + beta-D-Glucose 1-phosphate  (cytosol)
   Genes: 1590_._233_._peg_._1557 or 1590_._233_._peg_._3191

3. Maltose:phosphate 1-beta-D-glucosyltransferase (rxn01132_c), EC 2.4.1.8
   Phosphate + Maltose ⇌ D-Glucose + beta-D-Glucose 1-phosphate  (cytosol)
   Genes: 1590_._233_._peg_._1557 or 1590_._233_._peg_._3191

4. alpha,alpha-Trehalose-6-phosphate phosphoglucohydrolase (rxn00606_c), EC 3.2.1.122, 3.2.1.93
   H2O + Trehalose 6-phosphate ⇌ D-Glucose + D-glucose-6-phosphate  (cytosol)
   Genes: 1590_._233_._peg_._1319

5. Maltodextrin glucosidase (maltotriose) (rxn05746_c), EC 2.4.1.8, 3.2.1.20
   H2O + Amylotriose ⇌ D-Glucose + Maltose  (cytosol)
   Genes: 1590_._233_._peg_._1597 or 1590_._233_._peg_._1600 or 1590_._233_._peg_._3184

6. maltose glucohydrolase (rxn00022_c), EC 3.2.1.20
   H2O + Maltose → 2 D-Glucose  (cytosol)
   Genes: 1590_._233_._peg_._1597 or 1590_._233_._peg_._1600 or 1590_._233_._peg_._3184

7. beta-D-Glucose 1-phosphate 1,6-phosphomutase (rxn01967_c), EC 5.4.2.6
   beta-D-Glucose 1-phosphate ⇌ beta-D-Glucose 6-phosphate  (cytosol)
   Genes: (1590_._233_._peg_._2505 or 1590_._233_._peg_._2535 or 1590_._233_._peg_._2846) or (1590_._233_._peg_._2505 or 1590_._233_._peg_._2535 or 1590_._233_._peg_._2846)

8. 3-phospho-D-glyceroyl-phosphate:alpha-D-glucose-1-phosphate 6-phosphotransferase (rxn01215_c), EC 2.7.1.106
   H+ + Glucose-1-phosphate + 1,3-Bisphospho-D-glycerate ⇌ 3-Phosphoglycerate + alpha-D-glucose-1,6-biphosphate  (cytosol)
   Genes: 1590_._233_._peg_._2731